Unassigned in Enterococcus saccharolyticus ATCC 43076
Subsystem of AGORA2 Enterococcus saccharolyticus ATCC 43076, a genome-scale metabolic model of Enterococcus saccharolyticus ATCC 43076, version 2.01. It holds 4 reactions and 4 genes.

1. Oxaloacetate Decarboxylase (OAADC), EC 1.1.1.38, 1.1.1.40, 4.1.1.-, 4.1.1.3
   H+ + Oxaloacetate => CO2 + Pyruvate  (cytosol)
   Genes: WP_016174055.1 or I572_RS03110

2. ATP:(R)-Glycerate 3-Phosphotransferase Ec:2.7.1.31 (r0339)
   ATP + D-glycerate => 3-Phospho-D-glycerate + ADP + H+  (cytosol)
   Genes: I572_RS02550

3. Isocitrate:NADP+ Oxidoreductase (Decarboxylating) Ec:1.1.1.42 (r0422)
   Isocitrate + NADP+ <=> oxalatosuccinate(3-) + H+ + NADPH  (cytosol)
   Genes: I572_RS00875

4. Oxalosuccinate:NADP+ Oxidoreductase (Decarboxylating) Ec:1.1.1.42 (r0082)
   oxalatosuccinate(3-) + H+ => 2-Oxoglutarate + CO2  (cytosol)
   Genes: I572_RS00875